Limonene and pinene degradation in Legionella micdadei
Subsystem of 451.12 (emmamglass/PATHGENN), a genome-scale metabolic model of Legionella micdadei. It holds 5 reactions and 5 genes.
The model file names no subsystems; reactions are grouped by the subsystem or pathway that their identifiers have in BiGG, VMH, KEGG or MetaCyc, so a group may be only a fragment of its pathway.
Identifiers like tmc:LMI_1447 are KEGG genes, often of other species, which seem to stand in for this genome's matching genes.

- trans-2-Methyl-5-isopropylhexa-2,5-dienoyl-CoA + H2O ⇌ 3-Hydroxy-2,6-dimethyl-5-methylene-heptanoyl-CoA in the cytosol. trans-2-Methyl-5-isopropylhexa-2,5-dienoyl-CoA hydro-lyase (EC 4.2.1.17), encoded by tmc:LMI_1447 or tmc:LMI_2021.
- cis-2-Methyl-5-isopropylhexa-2,5-dienoyl-CoA + H2O ⇌ 3-Hydroxy-2,6-dimethyl-5-methylene-heptanoyl-CoA in the cytosol. cis-2-Methyl-5-isopropylhexa-2,5-dienoyl-CoA hydro-lyase (EC 4.2.1.17), encoded by tmc:LMI_1447 or tmc:LMI_2021.
- (4S,7R)-4-Isopropenyl-7-methyl-2-oxo-oxepanone + H2O → (3S)-6-Hydroxy-3-isopropenyl-heptanoate + H+ in the cytosol. 4-isopropenyl-7-methyloxepan-2-one lactonohydrolase (EC 3.1.1.83), encoded by kphy:AOZ06_24390.
- Perillyl alcohol + NAD ⇌ Perillaldehyde + NADH + H+ in the cytosol. Perillyl-alcohol:NAD+ oxidoreductase (EC 1.1.1.144), encoded by ag:AAC25032.
- Perillaldehyde + H2O + NAD ⇌ Perillic acid + NADH + 2 H+ in the cytosol. Aldehyde:NAD+ oxidoreductase (EC 1.2.1.3), encoded by tmc:LMI_1553.